SRR9220123.asm1 (Gibbons-Lab/2021_microbiome_course_data): Purine metabolism
Organism: an organism or community that the file does not name
11 reactions and 10 genes.
The model file names no subsystems; reactions are grouped by the subsystem or pathway that their identifiers have in BiGG, VMH, KEGG or MetaCyc, so a group may be only a fragment of its pathway.

reaction | equation | compartment | EC | gene rule | PMID
AGPOP: DGTP:pyruvate 2-O-phosphotransferase, cytosol | DGDP + H+ + Phosphoenolpyruvate => DGTP + Pyruvate | cytosol | 2.7.1.40 | k141_157_110 or k141_182_122 | -
ALLTNt2r: Allantoin transport in via proton symport | Allantoin [extracellular space] + H+ [extracellular space] => Allantoin [cytosol] + H+ [cytosol] | several | - | k141_30_13 | -
ANTDR | ATP + Reduced FMN => DATP + FMN C17H19N4O9P + H2O | cytosol | - | k141_2_34 | -
DGNSK: Deoxyguanosine kinase | ATP + Deoxyguanosine => ADP + DGMP + H+ | cytosol | 2.7.1.113, 2.7.1.145, 2.7.1.74 | k141_95_54 | -
GDPDPKE | ATP + GTP + 6 H+ => AMP + PppGpp | cytosol | - | k141_95_56 | -
GDTPR | H2O + PppGpp => 8 H+ + Phosphate + Guanosine 3',5'-bis(diphosphate) | cytosol | - | k141_22_11 | -
PPGPPDPE | H2O + PppGpp => GTP + 7 H+ + Diphosphate | cytosol | - | k141_95_56 | -
GNNUC: Ribosylpyrimidine nucleosidase | Guanosine + H2O => Guanine + D-Ribose | cytosol | 3.2.2.1, 3.2.2.8 | k141_109_64 or k141_64_71 | -
NDPK9: Nucleoside diphosphate kinase  ATPIDP | ATP + IDP <=> ADP + ITP | cytosol | 2.7.4.6 | k141_200_32 | -
RNTR2_2 | Reduced FMN + GTP => DGTP + FMN C17H19N4O9P + H2O | cytosol | - | k141_2_34 | -
r0280: DATP:pyruvate O2-phosphotransferase Purine metabolism EC:2.7.1.40 | DADP + H+ + Phosphoenolpyruvate => DATP + Pyruvate | cytosol | 2.7.1.40 | k141_182_122 | -